# Butanoate metabolism - Bacillus sp. PM8313
KEGG pathway bapm00650
Organism: Bacillus sp. PM8313 (Prokaryotes > Bacteria > Bacilli > Caryophanales)
Genes are placed on KEGG's reference pathway by orthology. The organism may not use every step.
Only part of this genome's gene assignments is listed here.
Class: Metabolism > Carbohydrate metabolism

[Reactions]
Pyruvate => (S)-2-Acetolactate. (S)-2-Acetolactate + CO2 <=> 2 Pyruvate (R00226, EC 2.2.1.6). Catalysed by acetolactate synthase I/III small subunit: ilvN (K9N56_16795).
